NT5003 (franciscozorrilla/melanie_screen_GEMs): Energy Metabolism
Organism: an organism or community that the file does not name
9 reactions and 6 genes.
The model file names no subsystems; reactions are grouped by the subsystem or pathway that their identifiers have in BiGG, VMH, KEGG or MetaCyc, so a group may be only a fragment of its pathway.

1. Quinon:iron(III) oxidoreductase (FERIRDe)
   2 Fe3+ [extracellular space] + Ubiquinol [cytosol] → 2 Fe2+ [extracellular space] + 2 H+ [extracellular space] + Ubiquinone [cytosol]

2. NAD:FAD oxidoreductase (NADFADOR)
   FADH2 + 2 NAD+ + Ferredoxin (reduced form 4:2) ⇌ FAD + 2 NADH + Ferredoxin (oxidized form 4:2)  (cytosol)
   Genes: NZ_CP069563_1_3892

3. Cytochrome-c oxidase (2 protons translocated) periplasm (CYOO2pp), EC 1.9.3.1
   4 H+ [cytosol] + 0.5 O2 [cytosol] + 2 Ferrocytochrome C [cytosol] → H2O [cytosol] + 2 H+ [periplasm] + 2 Ferricytochrome c [cytosol]

4. Cytochrome b Cytochrome c electron transfer (CYTBCYTC)
   Ferrocytochrome c C42H53FeN8O6S2 + Ferricytochrome c ⇌ Ferricytochrome b + Ferrocytochrome C  (cytosol)
   Genes: NZ_CP069563_1_527

5. Cytochrome b Menaquinone oxidoreductase (CYTBMQOR2pp)
   Menaquinol 8 [cytosol] + 2 Ferricytochrome b [cytosol] → Menaquinone 8 [cytosol] + 2 H+ [periplasm] + 2 Ferrocytochrome c C42H53FeN8O6S2 [cytosol]

6. Menaquinone:FAD oxidoreductase (FADMQOR)
   FADH2 + Menaquinone 8 → FAD + Menaquinol 8  (cytosol)
   Genes: NZ_CP069563_1_3892

7. Periplasmic Cytochromes Intracellular cytochrome electron transfer (proton coupled, 1 H+ in) (PPCCYTC1pp)
   H+ [cytosol] + Ferricytochrome c [cytosol] + Periplasmic cytochromes c type - reduced [periplasm] → H+ [periplasm] + Ferrocytochrome C [cytosol] + Periplasmic cytochromes c type oxidized [periplasm]
   Genes: NZ_CP069563_1_527

8. Rubredoxin oxidoreductase (RDXR)
   NADH + 2 Rubredoxin oxidized → H+ + NAD+ + 2 Rubredoxin reduced  (cytosol)
   Genes: (NZ_CP069563_1_2295 and NZ_CP069563_1_3004) or (NZ_CP069563_1_2295 and NZ_CP069563_1_4082)

9. Rubredoxin oxygen reductase (ROO)
   4 H+ + O2 + 4 Rubredoxin reduced → 2 H2O + 4 Rubredoxin oxidized  (cytosol)
   Genes: (NZ_CP069563_1_1940 and NZ_CP069563_1_3004) or (NZ_CP069563_1_1940 and NZ_CP069563_1_4082)

Genes: NZ_CP069563_1_527, NZ_CP069563_1_3892, NZ_CP069563_1_2295, NZ_CP069563_1_3004, NZ_CP069563_1_4082, NZ_CP069563_1_1940